One subsystem of AGORA 1.03 Propionibacterium propionicum F0230a, a genome-scale metabolic model of Propionibacterium propionicum F0230a: 4 reactions and 4 genes.

1. Adenine Phosphoribosyltransferase, EC 2.4.2.7, 2.4.2.8
   Adenine + 5-Phospho-alpha-D-ribose 1-diphosphate -> AMP + Diphosphate  (cytosol)
   Genes: g.27741.CDS.1342

2. Guanine Phosphoribosyltransferase, EC 2.4.2.22, 2.4.2.7, 2.4.2.8
   Guanine + 5-Phospho-alpha-D-ribose 1-diphosphate -> GMP + Diphosphate  (cytosol)
   Genes: g.27741.CDS.668 or g.27741.CDS.1579

3. Hypoxanthine Phosphoribosyltransferase (Hypoxanthine), EC 2.4.2.8
   Hypoxanthine + 5-Phospho-alpha-D-ribose 1-diphosphate -> IMP + Diphosphate  (cytosol)
   Genes: g.27741.CDS.668

4. uracil phosphoribosyltransferase, EC 2.4.2.9
   5-Phospho-alpha-D-ribose 1-diphosphate + uracil -> Diphosphate + UMP  (cytosol)
   Genes: g.27741.CDS.1971 and unknown gene

Genes: g.27741.CDS.1342, g.27741.CDS.668, g.27741.CDS.1579, g.27741.CDS.1971

Subsystem: Nucleotide salvage pathway